# Cardiolipin Biosynthesis CL(18:4(6Z,9Z,12Z,15Z)/20:3(11Z,14Z,17Z)/16:1(9Z)/18:4(6Z,9Z,12Z,15Z)) (SMP0248253)

Organism: Homo sapiens
Category: Metabolite Pathway / Metabolic

## Summary
Cardiolipin (CL) is an important component of the inner mitochondrial membrane where it constitutes about 20% of the total lipid composition. It is essential for the optimal function of numerous enzymes that are involved in mitochondrial energy metabolism (Wikipedia). Cardiolipin biosynthesis occurs mainly in the mitochondria, but there also exists an alternative synthesis route for CDP-diacylglycerol that takes place in the endoplasmic reticulum. This second route may supplement this pathway. All membrane-localized enzymes are coloured dark green in the image. First, dihydroxyacetone phosphate (or glycerone phosphate) from glycolysis is used by the cytosolic enzyme glycerol-3-phosphate dehydrogenase [NAD(+)] to synthesize sn-glycerol 3-phosphate. Second, the mitochondrial outer membrane enzyme glycerol-3-phosphate acyltransferase esterifies an acyl-group to the sn-1 position of sn-glycerol 3-phosphate to form 1-acyl-sn-glycerol 3-phosphate (lysophosphatidic acid or LPA). Third, the enzyme 1-acyl-sn-glycerol-3-phosphate acyltransferase converts LPA into phosphatidic acid (PA or 1,2-diacyl-sn-glycerol 3-phosphate) by esterifying an acyl-group to the sn-2 position of the glycerol backbone. PA is then transferred to the inner mitochondrial membrane to continue cardiolipin synthesis. Fourth, magnesium-dependent phosphatidate cytidylyltransferase catalyzes the conversion of PA into CDP-diacylglycerol. Fifth, CDP-diacylglycerol--glycerol-3-phosphate 3-phosphatidyltransferase synthesizes phosphatidylglycerophosphate (PGP). Sixth, phosphatidylglycerophosphatase and protein-tyrosine phosphatase dephosphorylates PGP to form phosphatidylglycerol (PG). Last, cardiolipin synthase catalyzes the synthesis of cardiolipin by transferring a phosphatidyl group from a second CDP-diacylglycerol to PG. It requires a divalent metal cation cofactor.

## Reactions among these elements
1. Dihydroxyacetone phosphate + NADH => Glycerol 3-phosphate + NAD; enzyme: Glycerol-3-phosphate dehydrogenase [NAD(+)], cytoplasmic (GPD1)
2. Stearidonoyl-CoA + Glycerol 3-phosphate => Coenzyme A + LysoPA(18:4(6Z,9Z,12Z,15Z)/0:0); enzyme: Glycerol-3-phosphate acyltransferase (GPAM)

## Proteins
Glycerol-3-phosphate dehydrogenase [NAD(+)], cytoplasmic (GPD1, P21695); 1-Acyl-sn-glycerol-3-phosphate acyltransferase epsilon (AGPAT5, Q9NUQ2); Phosphatidate cytidylyltransferase 2 (CDS2, O95674); CDP-diacylglycerol--glycerol-3-phosphate 3-phosphatidyltransferase, mitochondrial (PGS1, Q32NB8); Phosphatidylglycerophosphatase and protein-tyrosine phosphatase 1 (PTPMT1, Q8WUK0); Cardiolipin synthase (CRLS1, Q9UJA2); Glycerol-3-phosphate acyltransferase

## Genes in the diagram
GPAM

## Metabolites
Coenzyme A; Cytidine monophosphate; Cytidine triphosphate; Dihydroxyacetone phosphate; Eicosatrienoyl-CoA; Glycerol 3-phosphate; Hydrogen Ion; LysoPA(18:4(6Z,9Z,12Z,15Z)/0:0); NAD; NADH; PG(16:0/16:0); Phosphate; Pyrophosphate; Stearidonoyl-CoA; Water

## References
PMID 16678169, PMID 21173190, PMID 22409430, PMID 16460752, PMID 24549054, PMID 7772607, PMID 14702039, PMID 17974005